AGORA2 Actinobacillus pleuropneumoniae serovar 13 str N273: Glutamate metabolism
Organism: Actinobacillus pleuropneumoniae serovar 13 str N273
8 reactions and 8 genes.

1. D-Glutamate hydro-lyase (cyclizing)
   D-Glutamate <=> 5-Oxo-D-proline + H2O  (cytosol)
   Genes: APPSER13_RS05455

2. glutamate racemase, EC 5.1.1.3
   D-Glutamate <=> L-glutamate  (cytosol)
   Genes: 754262.3.1940.peg

3. L-Alanine Transaminase, EC 2.6.1.2
   2-Oxoglutarate + L-alanine <=> L-glutamate + Pyruvate  (cytosol)
   Genes: 754262.3.1123.peg

4. ATP:L-glutamate 1-phosphotransferase
   ATP + L-glutamate + H+ <=> ADP + L-Glutamyl 1-phosphate  (cytosol)
   Genes: APPSER13_RS06520 or DRF63_RS06795 [WP_005612697.1]

5. Glutamine Synthetase, EC 6.3.1.2
   ATP + L-glutamate + Ammonium => ADP + L-glutamine + H+ + phosphate  (cytosol)
   Genes: 754262.3.2040_18.peg

6. glutamate dehydrogenase (NADP), EC 1.4.1.4
   L-glutamate + H2O + NADP+ <=> 2-Oxoglutarate + H+ + NADPH + Ammonium  (cytosol)
   Genes: 754262.3.456_8.peg

7. 1-pyrroline-5-carboxylate dehydrogenase, EC 1.5.1.12
   1-Pyrroline-5-carboxylate + 2 H2O + NAD+ => L-glutamate + H+ + NADH  (cytosol)
   Genes: APPSER13_RS00590

8. 1-pyrroline-5-carboxylate dehydrogenase, EC 1.5.1.12
   L-Glutamate 5-semialdehyde + H2O + NAD+ => L-glutamate + 2 H+ + NADH  (cytosol)
   Genes: APPSER13_RS00590